One subsystem of Generated by homology with MetaCyc database (JunGeng/Microbiota-D3), a genome-scale metabolic model of an organism or community that the file does not name: 5 reactions and 6 genes.

reaction | equation | compartment | EC | gene rule | PMID
4-hydroxy-tetrahydrodipicolinate synthase | L-aspartate 4-semialdehyde + pyruvate => (2S,4S)-4-hydroxy-2,3,4,5-tetrahydrodipicolinate + H+ + H2O | system | 4.3.3.7 | WP_004610889.1 | 20503968
4-hydroxy-tetrahydrodipicolinate reductase | (2S,4S)-4-hydroxy-2,3,4,5-tetrahydrodipicolinate + NADH-P-OR-NOP + H+ => (S)-2,3,4,5-tetrahydrodipicolinate + NAD(P)+ + H2O | system | 1.17.1.8 | WP_004610890.1 | 4378965
diaminopimelate decarboxylase | meso-diaminopimelate + H+ => CO2 + L-lysine | system | 4.1.1.20 | WP_004610891.1 | -
aspartate kinase;aspartokinase | ATP + L-aspartate => ADP + L-aspartyl-4-phosphate | system | 2.7.2.4 | WP_004609401.1 or WP_039904016.1 | -
aspartate semialdehyde dehydrogenase;aspartate-beta-semialdehyde dehydrogenase;aspartate-semialdehyde dehydrogenase | L-aspartate 4-semialdehyde + NADP+ + phosphate <=> L-aspartyl-4-phosphate + NADPH + H+ | system | 1.2.1.11 | WP_004609400.1 | -

Genes: WP_004610889.1, WP_004610891.1, WP_004610890.1, WP_004609401.1, WP_039904016.1, WP_004609400.1

Subsystem: L-lysine biosynthesis III